Cardiolipin Biosynthesis CL(14:0/i-16:0/18:2(9Z,11Z)/i-20:0) (SMP0278007)

Organism: Mus musculus
Category: Metabolite Pathway / Metabolic

Reactions among these elements
1. Dihydroxyacetone phosphate + NADH => Glycerol 3-phosphate + NAD; catalysed by Glycerol-3-phosphate dehydrogenase [NAD(+)], cytoplasmic (Gpd1)
2. Tetradecanoyl-CoA  + Glycerol 3-phosphate => Coenzyme A + LysoPA(14:0/0:0); catalysed by Glycerol-3-phosphate acyltransferase (Gpam), glycerol-3-phosphate acyltransferase

Proteins
Glycerol-3-phosphate dehydrogenase [NAD(+)], cytoplasmic (Gpd1, P13707); Glycerol-3-phosphate dehydrogenase [NAD(+)], cytoplasmic (Gpd1, Q5DTS5); 1-Acyl-sn-glycerol-3-phosphate acyltransferase epsilon (Agpat5, Q9D1E8); 1-acyl-sn-glycerol-3-phosphate acyltransferase epsilon (Agpat5, Q8CGN6); Phosphatidate cytidylyltransferase 2 (Cds2, Q99L43); Phosphatidate cytidylyltransferase 2 (Cds2, Q6NSU1); CDP-diacylglycerol--glycerol-3-phosphate 3-phosphatidyltransferase, mitochondrial (Pgs1, Q8BHF7); CDP-diacylglycerol--glycerol-3-phosphate 3-phosphatidyltransferase, mitochondrial (Pgs1, Q8R4R7); Phosphatidylglycerophosphatase and protein-tyrosine phosphatase 1 (Ptpmt1, Q66GT5); Phosphatidylglycerophosphatase and protein-tyrosine phosphatase 1 (Ptpmt1, Q9D622); Glycerol-3-phosphate acyltransferase; Cardiolipin synthase

Genes in the diagram
Gpam, Crls1

Metabolites
CDP-DG(18:2(9Z,11Z)/i-20:0); Coenzyme A; Cytidine monophosphate; Cytidine triphosphate; Dihydroxyacetone phosphate; Glycerol 3-phosphate; Hydrogen Ion; Isohexadecanoyl-CoA; LysoPA(14:0/0:0); NAD; NADH; PG(16:0/16:0); Phosphate; Pyrophosphate; Tetradecanoyl-CoA ; Water

Description
Cardiolipin (CL) is an important component of the inner mitochondrial membrane where it constitutes about 20% of the total lipid composition. It is essential for the optimal function of numerous enzymes that are involved in mitochondrial energy metabolism (Wikipedia). Cardiolipin biosynthesis occurs mainly in the mitochondria, but there also exists an alternative synthesis route for CDP-diacylglycerol that takes place in the endoplasmic reticulum. This second route may supplement this pathway. All membrane-localized enzymes are coloured dark green in the image. First, dihydroxyacetone phosphate (or glycerone phosphate) from glycolysis is used by the cytosolic enzyme glycerol-3-phosphate dehydrogenase [NAD(+)] to synthesize sn-glycerol 3-phosphate. Second, the mitochondrial outer membrane enzyme glycerol-3-phosphate acyltransferase esterifies an acyl-group to the sn-1 position of sn-glycerol 3-phosphate to form 1-acyl-sn-glycerol 3-phosphate (lysophosphatidic acid or LPA). Third, the enzyme 1-acyl-sn-glycerol-3-phosphate acyltransferase converts LPA into phosphatidic acid (PA or 1,2-diacyl-sn-glycerol 3-phosphate) by esterifying an acyl-group to the sn-2 position of the glycerol backbone. PA is then transferred to the inner mitochondrial membrane to continue cardiolipin synthesis. Fourth, magnesium-dependent phosphatidate cytidylyltransferase catalyzes the conversion of PA into CDP-diacylglycerol. Fifth, CDP-diacylglycerol--glycerol-3-phosphate 3-phosphatidyltransferase synthesizes phosphatidylglycerophosphate (PGP). Sixth, phosphatidylglycerophosphatase and protein-tyrosine phosphatase dephosphorylates PGP to form phosphatidylglycerol (PG). Last, cardiolipin synthase catalyzes the synthesis of cardiolipin by transferring a phosphatidyl group from a second CDP-diacylglycerol to PG. It requires a divalent metal cation cofactor.

References
PMID 3027100, PMID 3755721, PMID 3015943, PMID 1721057, PMID 16682971, PMID 16141072